One subsystem of AGORA2 Corynebacterium matruchotii NCTC10254, a genome-scale metabolic model of Corynebacterium matruchotii NCTC10254, version 2.01: 4 reactions and 3 genes.

1. GTP diphosphokinase, EC 2.7.6.5
   ATP + GTP → AMP + Guanosine 3-diphosphate 5-triphosphate + H+  (cytosol)
   Genes: DR045_RS08760

2. riboflavin synthase, EC 2.5.1.9
   2 6,7-Dimethyl-8-(1-D-ribityl)lumazine → 4-(1-D-Ribitylamino)-5-aminouracil + Riboflavin  (cytosol)
   Genes: DR045_RS08165

3. Riboflavin Kinase, EC 2.7.1.26
   ATP + Riboflavin → ADP + FMN + H+  (cytosol)
   Genes: DR045_RS09355 and DR045_RS09355

4. FMN Adenylyltransferase, EC 2.7.7.2
   ATP + FMN + H+ → FAD + Diphosphate  (cytosol)
   Genes: DR045_RS09355 and DR045_RS09355

Genes: DR045_RS09355, DR045_RS08760, DR045_RS08165

Subsystem: Vitamin B2 metabolism